Aromatic Compounds Degradation, B Ketoadipate pathway in an organism or community that the file does not name
Subsystem of S_flexneri (behzadk/ParaGEM), a genome-scale metabolic model of an organism or community that the file does not name. It holds 5 reactions and 1 gene.
The model file names no subsystems; reactions are grouped by the subsystem or pathway that their identifiers have in BiGG, VMH, KEGG or MetaCyc, so a group may be only a fragment of its pathway.

- 3-Dehydroshikimate → H2O + 3,4-Dihydroxybenzoate in the cytosol. Dehydroshikimate dehydratase (EC 4.2.1.118), no gene assigned.
- O2 + 3,4-Dihydroxybenzoate → 2 H+ + Cis,cis-Butadiene-1,2,4-tricarboxylate in the cytosol. Protocatechuate 3 4 dioxygenase (EC 1.13.11.3), no gene assigned.
- H+ + Cis,cis-Butadiene-1,2,4-tricarboxylate → 4-Carboxymuconolactone in the cytosol. MUCCY kt (EC 5.5.1.2), no gene assigned.
- H2O + 5-Oxo-4,5-dihydrofuran-2-acetate → H+ + 3-Oxoadipate in the cytosol. 3-oxoadipate enol-lactone hydrolase (EC 3.1.1.24), encoded by AAP16116_1.
- Succinyl-CoA + 3-Oxoadipate → 3-Oxoadipyl-CoA + Succinate in the cytosol. 3-oxoadipate CoA-transferase (EC 2.8.3.6), no gene assigned.